One subsystem of AGORA2 Helicobacter pylori Rif2, a genome-scale metabolic model of Helicobacter pylori Rif2, version 2.01: 5 reactions and 7 genes.
Reactions are grouped by the subsystem they have in other AGORA2 strains.

1. Arginase, EC 3.5.3.1
   L-arginine + H2O → Ornithine + Urea  (cytoplasm)
   Genes: WP_000604403.1 or C730_RS07195
   Rhea 20572; KEGG R00551; MetaNetX MNXR95945

2. Glycine Amidinotransferase, Cytosolic, EC 2.1.4.1
   L-arginine + Glycine ⇌ guanidinoacetic acid + Ornithine  (cytoplasm)
   Genes: C730_RS07695 or WP_001155041.1
   MetaNetX MNXR100312

3. Ornithine Decarboxylase, EC 4.1.1.17
   H+ + Ornithine → CO2 + Putrescine  (cytoplasm)
   Genes: WP_000483597.1 or C730_RS01485
   Rhea 22967; KEGG R00670; MetaNetX MNXR102209

4. Spermidine Synthase, EC 2.5.1.16
   S-Adenosylmethioninamine + Putrescine → 5-Methylthioadenosine + H+ + Spermidine  (cytoplasm)
   Genes: C730_RS04230
   KEGG R01920; MetaNetX MNXR95860

5. L-Glutamate 5-Semialdehyde Dehydratase (Spontaneous)
   L-Glutamate 5-semialdehyde → 1-Pyrroline-5-carboxylate + H2O + H+  (cytoplasm)
   Rhea 28237; KEGG R03314; MetaNetX MNXR99897

Genes: WP_000604403.1, C730_RS07195, C730_RS07695, WP_001155041.1, WP_000483597.1, C730_RS01485, C730_RS04230

Subsystem: Urea cycle